Lachnobacterium_bovis_C6A12_[LacbovC6A12_FD]-draft (thh32/MiMiC2): sphingosine and sphingosine-1-phosphate metabolism
Organism: Lachnobacterium bovis C6A12
34 reactions and 1 gene.

1. Butanoate:CoA ligase (AMP-forming) (rxn00873_c0), EC 6.2.1.3
   ATP + CoA + Butyrate -> PPi + H+ + AMP + Butyryl-CoA  (cytosol)

2. Palmitate:CoA ligase (AMP-forming) (rxn00947_c0), EC 6.2.1.3
   ATP + CoA + Palmitate -> PPi + H+ + AMP + Palmitoyl-CoA  (cytosol)

3. hexadecanal:NADP+ delta2-oxidoreductase (rxn01782_c0), EC 1.3.1.27
   H+ + NADPH + 2-trans-Hexadecenal -> NADP + Hexadecanal  (cytosol)
   Genes: scaffold00006_36825_38360

4. FACOAL140(ISO) (rxn05247_c0), EC 6.2.1.3
   ATP + CoA + fa1 -> PPi + AMP + fa1coa  (cytosol)

5. FACOAL150(anteiso) (rxn05248_c0), EC 6.2.1.3
   ATP + CoA + fa4 -> PPi + AMP + fa4coa  (cytosol)

6. FACOAL150(ISO) (rxn05249_c0), EC 6.2.1.3
   ATP + CoA + fa3 -> PPi + AMP + fa3coa  (cytosol)

7. FACOAL160(ISO) (rxn05250_c0), EC 6.2.1.3
   ATP + CoA + fa6 -> PPi + AMP + fa6coa  (cytosol)

8. FACOAL170(anteiso) (rxn05251_c0), EC 6.2.1.3
   ATP + CoA + fa12 -> PPi + AMP + fa12coa  (cytosol)

9. FACOAL170(ISO) (rxn05252_c0), EC 6.2.1.3
   ATP + CoA + fa11 -> PPi + AMP + fa11coa  (cytosol)

10. acyl-coenzyme A ligase (rxn05736_c0), EC 6.2.1.3
   ATP + CoA + Myristic acid -> PPi + H+ + AMP + Myristoyl-CoA  (cytosol)

11. fatty-acid-CoA ligase (decanoate transport via vectoral Co-A coupling) (rxn08448_c0), EC 6.2.1.3
   ATP [cytosol] + CoA [cytosol] + H+ [extracellular space] + Decanoate [extracellular space] -> PPi [cytosol] + 2 H+ [cytosol] + AMP [cytosol] + Decanoyl-CoA [cytosol]

12. fatty-acid-CoA ligase (dodecanoate transport via vectoral Co-A coupling) (rxn08449_c0), EC 6.2.1.3
   ATP [cytosol] + CoA [cytosol] + H+ [extracellular space] + ddca [extracellular space] -> PPi [cytosol] + 2 H+ [cytosol] + AMP [cytosol] + Lauroyl-CoA [cytosol]

13. fatty-acid-CoA ligase (tetradecanoate transport via vectoral Co-A coupling) (rxn08450_c0), EC 6.2.1.3
   ATP [cytosol] + CoA [cytosol] + H+ [extracellular space] + Myristic acid [extracellular space] -> PPi [cytosol] + 2 H+ [cytosol] + AMP [cytosol] + Myristoyl-CoA [cytosol]

14. fatty-acid-CoA ligase (tetradecenoate transport via vectoral Co-A coupling) (rxn08451_c0), EC 6.2.1.3
   ATP [cytosol] + CoA [cytosol] + H+ [extracellular space] + tetradecenoate [extracellular space] -> PPi [cytosol] + H+ [cytosol] + AMP [cytosol] + Tetradecenoyl-CoA [cytosol]

15. fatty-acid-CoA ligase (hexadecanoate transport via vectoral Co-A coupling) (rxn08452_c0), EC 6.2.1.3
   ATP [cytosol] + CoA [cytosol] + H+ [extracellular space] + Palmitate [extracellular space] -> PPi [cytosol] + 2 H+ [cytosol] + AMP [cytosol] + Palmitoyl-CoA [cytosol]

16. fatty-acid-CoA ligase (hexadecenoate transport via vectoral Co-A coupling) (rxn08453_c0), EC 6.2.1.3
   ATP [cytosol] + CoA [cytosol] + H+ [extracellular space] + hexadecenoate [extracellular space] -> PPi [cytosol] + H+ [cytosol] + AMP [cytosol] + Hexadecenoyl-CoA [cytosol]

17. fatty-acid-CoA ligase (octadecanoate transport via vectoral Co-A coupling) (rxn08454_c0), EC 6.2.1.3
   ATP [cytosol] + CoA [cytosol] + H+ [extracellular space] + ocdca [extracellular space] -> PPi [cytosol] + 2 H+ [cytosol] + AMP [cytosol] + strcoa [cytosol]

18. fatty-acid-CoA ligase (octadecenoate transport via vectoral Co-A coupling) (rxn08455_c0), EC 6.2.1.3
   ATP [cytosol] + CoA [cytosol] + H+ [extracellular space] + octadecenoate [extracellular space] -> PPi [cytosol] + H+ [cytosol] + AMP [cytosol] + Octadecenoyl-CoA [cytosol]

19. fatty-acid-CoA ligase (hexanoate transport via vectoral Co-A coupling) (rxn08456_c0), EC 6.2.1.3
   ATP [cytosol] + CoA [cytosol] + H+ [extracellular space] + Hexanoate [extracellular space] -> PPi [cytosol] + 2 H+ [cytosol] + AMP [cytosol] + Hexanoyl-CoA [cytosol]

20. fatty-acid-CoA ligase (octanoate transport via vectoral Co-A coupling) (rxn08457_c0), EC 6.2.1.3
   ATP [cytosol] + CoA [cytosol] + H+ [extracellular space] + octanoate [extracellular space] -> PPi [cytosol] + 2 H+ [cytosol] + AMP [cytosol] + Octanoyl-CoA [cytosol]

21. octanoyl-CoA ligase (rxn09444_c0), EC 6.2.1.3
   ATP + CoA + octanoate -> PPi + H+ + AMP + Octanoyl-CoA  (cytosol)

22. fatty-acid--CoA ligase (octadecynoate) (rxn09447_c0), EC 6.2.1.3
   ATP + CoA + octadecynoate -> PPi + AMP + Octadecynoyl-CoA  (cytosol)

23. acyl-coenzyme A ligase (rxn09449_c0), EC 6.2.1.3
   ATP + CoA + ocdca -> PPi + H+ + AMP + strcoa  (cytosol)

24. acyl-coenzyme A ligase (rxn09452_c0), EC 6.2.1.3
   ATP + CoA + ddca -> PPi + H+ + AMP + Lauroyl-CoA  (cytosol)

25. fatty-acid--CoA ligase (decanoate), peroxisomal (rxn09453_c0), EC 6.2.1.3
   ATP + CoA + Decanoate -> PPi + H+ + AMP + Decanoyl-CoA  (cytosol)

26. fatty-acid--CoA ligase (Iso-C16:1) (rxn10019_c0), EC 6.2.1.3
   ATP + CoA + Fatty acid (Iso-C16:1) <-> PPi + H+ + AMP + Iso-C16:1 CoA  (cytosol)

27. fatty-acid--CoA ligase (anteiso-C17:1) (rxn10020_c0), EC 6.2.1.3
   ATP + CoA + Fatty acid (Anteiso-C17:1) <-> PPi + H+ + AMP + Anteiso-C17:1 CoA  (cytosol)

28. fatty-acid--CoA ligase (Iso-C17:1) (rxn10021_c0), EC 6.2.1.3
   ATP + CoA + Fatty acid (Iso-C17:1) <-> PPi + H+ + AMP + Iso-C17:1 CoA  (cytosol)

29. fatty-acid--CoA ligase (Iso-C14:0) (rxn10404_c0), EC 6.2.1.3
   ATP + CoA + fa1 -> PPi + AMP + Iso-C14:0 CoA  (cytosol)

30. fatty-acid--CoA ligase (anteiso-C15:0) (rxn10405_c0), EC 6.2.1.3
   ATP + CoA + fa4 -> PPi + AMP + Anteiso-C15:0 CoA  (cytosol)

31. fatty-acid--CoA ligase (Iso-C15:0) (rxn10406_c0), EC 6.2.1.3
   ATP + CoA + fa3 -> PPi + AMP + Iso-C15:0 CoA  (cytosol)

32. fatty-acid--CoA ligase (Iso-C16:0) (rxn10407_c0), EC 6.2.1.3
   ATP + CoA + fa6 -> PPi + AMP + Iso-C16:0 CoA  (cytosol)

33. fatty-acid--CoA ligase (Iso-C17:0) (rxn10409_c0), EC 6.2.1.3
   ATP + CoA + fa11 -> PPi + AMP + Iso-C17:0 CoA  (cytosol)

34. acyl coa transferase (c18:1(c9)) (rxn12282_c0), EC 6.2.1.3
   ATP + CoA + Oleate -> PPi + H+ + AMP + cis-octadec-9-enoyl-coa  (cytosol)